Folate biosynthesis in an organism or community that the file does not name
Subsystem of 1313.14091 (emmamglass/ProbioticsAndWomensHealth), a genome-scale metabolic model of an organism or community that the file does not name. It holds 12 reactions and 8 genes.
The model file names no subsystems; reactions are grouped by the subsystem or pathway that their identifiers have in BiGG, VMH, KEGG or MetaCyc, so a group may be only a fragment of its pathway.
Gene identifiers with a prefix, such as spv:SPH_0409, appear to be sequence matches in KEGG and can belong to other species.

reaction | equation | compartment | EC | gene rule | PMID
Dihydroneopterin Aldolase | Dihydroneopterin ⇌ Glycolaldehyde + 6-hydroxymethyl dihydropterin | cytosol | 4.1.2.25 | spv:SPH_0409 | -
2-amino-4-hydroxy-6-hydroxymethyldihydropteridine diphosphokinase | 6-hydroxymethyl dihydropterin + ATP ⇌ AMP + 2-Amino-4-hydroxy-6-hydroxymethyl-7-8-dihydropteridinediphosphate + 2 H+ | cytosol | 2.7.6.3 | spv:SPH_0409 | -
(2-amino-4-hydroxy-7,8-dihydropteridin-6-yl)methyl-diphosphate:4-aminobenzoate 2-amino-4-hydroxydihydropteridine-6-methenyltransferase | ABEE + 2-Amino-4-hydroxy-6-hydroxymethyl-7-8-dihydropteridinediphosphate → PPi + Dihydropteroate | cytosol | 2.5.1.15 | spv:SPH_0406 | -
7,8-dihydrofolate synthetase | Dihydropteroate + ATP + L-Glutamate → Dihydrofolate + ADP + Phosphate + H+ | cytosol | 6.3.2.12, 6.3.2.17 | spv:SPH_0313 or spv:SPH_0407 | -
2-Amino-4-hydroxy-6-hydroxymethyl-7,8-dihydropteridine:4- | ABEE + 6-hydroxymethyl dihydropterin ⇌ H2O + Dihydropteroate | cytosol | 2.5.1.15 | spv:SPH_0406 | -
Gtp 8,9-Hydrolase | H2O + GTP → Formamidopyrimidine nucleoside triphosphate + H+ | cytosol | 3.5.4.16 | fhw:RN87_10640 or spw:SPCG_0304 | -
Formamidopyrimidine Nucleoside Triphosphate Amidohydrolase | H2O + Formamidopyrimidine nucleoside triphosphate ⇌ 2,5-Diaminopyrimidine nucleoside triphosphate + Formate + H+ | cytosol | 3.5.4.16 | fhw:RN87_10640 or spw:SPCG_0304 | -
2,5-Diaminopyrimidine Nucleoside Triphosphate Mutase | 2,5-Diaminopyrimidine nucleoside triphosphate ⇌ 2,5-Diamino-6-(5'-triphosphoryl-3',4'-trihydroxy-2'-oxopentyl)- amino-4-oxopyrimidine | cytosol | 3.5.4.16 | fhw:RN87_10640 or spw:SPCG_0304 | -
2-Amino-4-Hydroxy-6-(Erythro-1,2,3-Trihydroxypropyl) Dihydropteridine Triphosphate Hydrolase | 2,5-Diamino-6-(5'-triphosphoryl-3',4'-trihydroxy-2'-oxopentyl)- amino-4-oxopyrimidine → H2O + 7,8-Dihydroneopterin 3'-triphosphate | cytosol | 3.5.4.16 | fhw:RN87_10640 or spw:SPCG_0304 | -
Dihydroneopterin triphosphate pyrophosphatase | 7,8-Dihydroneopterin 3'-triphosphate + H2O → Dihydroneopterin phosphate + PPi + H+ | cytosol | 3.6.1.-, 3.6.1.67 | soi:I872_01805 | -
Aminodeoxychorismate Synthase | L-Glutamine + Chorismate ⇌ ADC + L-Glutamate | cytosol | 2.6.1.85 | spv:SPH_0760 | -
Aminodeoxychorismate Lyase | ADC → ABEE + Pyruvate + H+ | cytosol | 4.1.3.38 | spv:SPH_0760 | -